Lactobacillus crispatus strain UMNLC8 (Tjmoutinho/Lactobacillus): Lysine biosynthesis
Organism: Lactobacillus crispatus
7 reactions and 4 genes.
The model file names no subsystems; reactions are grouped by the subsystem or pathway that their identifiers have in BiGG, VMH, KEGG or MetaCyc, so a group may be only a fragment of its pathway.

reaction | equation | compartment | EC | gene rule | PMID
rxn01972_c: N6-Acetyl-LL-2,6-diaminoheptanedioate amidohydrolase | H2O + N-acetyl-LL-2,6-diaminopimelate <=> Acetate + LL-2,6-Diaminopimelate | cytosol | 3.5.1.47 | 47770__SBML_DOTFSBML_DOT__peg_._1765 | -
rxn01974_c: LL-2,6-Diaminoheptanedioate 2-epimerase | LL-2,6-Diaminopimelate <=> meso-2,6-Diaminopimelate | cytosol | 5.1.1.7 | 47770__SBML_DOTFSBML_DOT__peg_._1309 | -
rxn00313_c: meso-2,6-diaminoheptanedioate carboxy-lyase (L-lysine-forming) | H+ + meso-2,6-Diaminopimelate => CO2 + L-Lysine | cytosol | 4.1.1.20 | 47770__SBML_DOTFSBML_DOT__peg_._1767 | -
rxn02011_c: UDP-N-acetylmuramoyl-L-alanyl-D-glutamate:(L)-meso-2,6-diaminoheptanedioate gamma-ligase (ADP-forming) | ATP + meso-2,6-Diaminopimelate + UDP-N-acetylmuramoyl-L-alanyl-D-glutamate => ADP + Phosphate + H+ + UDP-N-acetylmuramoyl-L-alanyl-D-gamma-glutamyl-meso-2-6-diaminopimelate | cytosol | 6.3.2.13 | - | -
rxn03164_c: UDP-N-acetylmuramoyl-L-alanyl-D-glutamyl-meso-2,6-diaminoheptanedioate:D-alanyl-D-alanine ligase(ADP-forming) | ATP + Ala-Ala + UDP-N-acetylmuramoyl-L-alanyl-D-gamma-glutamyl-meso-2-6-diaminopimelate => ADP + Phosphate + H+ + UDP-N-acetylmuramoyl-L-alanyl-D-glutamyl-6-carboxy-L-lysyl-D-alanyl- D-alanine | cytosol | 6.3.2.10, 6.3.2.15 | - | -
rxn03012_c: rxn03012 | L-2-Amino-6-oxopimelate => H2O + H+ + tetrahydrodipicolinate | cytosol | 3.5.99.- | - | -
rxn03030_c: Acetyl-CoA:L-2,3,4,5-tetrahydrodipicolinate N2-acetyltransferase | H2O + Acetyl-CoA + tetrahydrodipicolinate <=> CoA + L-2-Acetamido-6-oxopimelate | cytosol | 2.3.1.89 | 47770__SBML_DOTFSBML_DOT__peg_._1766 | -